# Microbial metabolism in diverse environments - Pseudogulbenkiania sp. NH8B (part 1 of 2)
KEGG pathway pse01120
Organism: Pseudogulbenkiania sp. NH8B (Prokaryotes > Bacteria > Betaproteobacteria > Pseudogulbenkiania)
Derived from the reference map by orthology, which does not show that the pathway is active here.
Class: Pathway map

[Benzoate degradation, benzoate => catechol / methylbenzoate => methylcatechol (module M00551, complete in this genome)]
1. Benzoate <=> (1R,6S)-1,6-Dihydroxycyclohexa-2,4-diene-1-carboxylate. Benzoate + NADH + H+ + Oxygen <=> (1R,6S)-1,6-Dihydroxycyclohexa-2,4-diene-1-carboxylate + NAD+ (R05621, EC 1.14.12.10). Catalysed by benzoate/toluate 1,2-dioxygenase subunit alpha: benA (NH8B_1750); benzoate/toluate 1,2-dioxygenase subunit beta: benB (NH8B_1751); benzoate/toluate 1,2-dioxygenase reductase component: benC (NH8B_1752).
2. (1R,6S)-1,6-Dihydroxycyclohexa-2,4-diene-1-carboxylate <=> Catechol. (1R,6S)-1,6-Dihydroxycyclohexa-2,4-diene-1-carboxylate + NAD+ <=> Catechol + NADH + CO2 + H+ (R00813, EC 1.3.1.25). Catalysed by dihydroxycyclohexadiene carboxylate dehydrogenase: benD (NH8B_1753).
3. New starting compound: Toluate <=> cis-1,2-Dihydroxy-4-methylcyclohexa-3,5-diene-1-carboxylate. Toluate + Oxygen + NADH + H+ <=> cis-1,2-Dihydroxy-4-methylcyclohexa-3,5-diene-1-carboxylate + NAD+ (R05290, EC 1.14.12.-). Catalysed by benzoate/toluate 1,2-dioxygenase subunit alpha: benA; benzoate/toluate 1,2-dioxygenase subunit beta: benB; benzoate/toluate 1,2-dioxygenase reductase component: benC.
4. cis-1,2-Dihydroxy-4-methylcyclohexa-3,5-diene-1-carboxylate <=> 4-Methylcatechol. cis-1,2-Dihydroxy-4-methylcyclohexa-3,5-diene-1-carboxylate + NAD+ <=> 4-Methylcatechol + CO2 + NADH + H+ (R05292, EC 1.3.1.67). Catalysed by dihydroxycyclohexadiene carboxylate dehydrogenase: benD.
5. New starting compound: o-Toluate <=> 1,2-Dihydroxy-6-methylcyclohexa-3,5-dienecarboxylate. o-Toluate + Oxygen + NADH + H+ <=> 1,2-Dihydroxy-6-methylcyclohexa-3,5-dienecarboxylate + NAD+ (R05428, EC 1.14.12.-). Catalysed by benzoate/toluate 1,2-dioxygenase subunit alpha: benA; benzoate/toluate 1,2-dioxygenase subunit beta: benB; benzoate/toluate 1,2-dioxygenase reductase component: benC.
6. 1,2-Dihydroxy-6-methylcyclohexa-3,5-dienecarboxylate <=> 2,3-Dihydroxytoluene. 1,2-Dihydroxy-6-methylcyclohexa-3,5-dienecarboxylate + NAD+ <=> 2,3-Dihydroxytoluene + NADH + CO2 + H+ (R05314, EC 1.3.1.68). Catalysed by dihydroxycyclohexadiene carboxylate dehydrogenase: benD.
7. New starting compound: m-Methylbenzoate <=> 1,6-Dihydroxy-5-methylcyclohexa-2,4-dienecarboxylate. m-Methylbenzoate + NADH + Oxygen + H+ <=> 1,6-Dihydroxy-5-methylcyclohexa-2,4-dienecarboxylate + NAD+ (R05665, EC 1.14.12.-). Catalysed by benzoate/toluate 1,2-dioxygenase subunit alpha: benA; benzoate/toluate 1,2-dioxygenase subunit beta: benB; benzoate/toluate 1,2-dioxygenase reductase component: benC.
8. 1,6-Dihydroxy-5-methylcyclohexa-2,4-dienecarboxylate <=> 2,3-Dihydroxytoluene. 1,6-Dihydroxy-5-methylcyclohexa-2,4-dienecarboxylate + NAD+ <=> 2,3-Dihydroxytoluene + CO2 + NADH + H+ (R05309, EC 1.3.1.-). Catalysed by dihydroxycyclohexadiene carboxylate dehydrogenase: benD.

[Methylcitrate cycle (module M00982, complete in this genome)]
1. Oxaloacetate + Propanoyl-CoA <=> 2-Methylcitrate. 2-Methylcitrate + CoA <=> Propanoyl-CoA + Oxaloacetate + H2O (R00931, EC 2.3.3.5). Catalysed by 2-methylcitrate synthase: NH8B_1569.
2. 2-Methylcitrate <=> 2-Methyl-trans-aconitate. 2-Methylcitrate <=> 2-Methyl-trans-aconitate + H2O (R11263, EC 4.2.1.117). Catalysed by 2-methylcitrate dehydratase (2-methyl-trans-aconitate forming): acnA (NH8B_1568).
3. 2-Methyl-trans-aconitate <=> (Z)-But-2-ene-1,2,3-tricarboxylate (R11264, EC 5.3.3.-). Catalysed by 2-methylaconitate isomerase: NH8B_1567, NH8B_2298.
* Alternative to steps 2-3: 2-Methylcitrate <=> (Z)-But-2-ene-1,2,3-tricarboxylate. 2-Methylcitrate <=> (Z)-But-2-ene-1,2,3-tricarboxylate + H2O (R04424, EC 4.2.1.79). Catalysed by 2-methylcitrate dehydratase: NH8B_1566.
4. (Z)-But-2-ene-1,2,3-tricarboxylate <=> (2S,3R)-3-Hydroxybutane-1,2,3-tricarboxylate. (2S,3R)-3-Hydroxybutane-1,2,3-tricarboxylate <=> (Z)-But-2-ene-1,2,3-tricarboxylate + H2O (R04425, EC 4.2.1.99). Catalysed by aconitate hydratase 2 / 2-methylisocitrate dehydratase: acnB (NH8B_2430); aconitate hydratase A / 2-methylisocitrate dehydratase: acnA (NH8B_2432).
5. (2S,3R)-3-Hydroxybutane-1,2,3-tricarboxylate <=> Succinate. (2S,3R)-3-Hydroxybutane-1,2,3-tricarboxylate <=> Pyruvate + Succinate (R00409, EC 4.1.3.30). Catalysed by isocitrate/methylisocitrate lyase: NH8B_0837; methylisocitrate lyase: NH8B_1570.
6. Succinate <=> Fumarate. Quinone + Succinate <=> Hydroquinone + Fumarate (R02164, EC 1.3.5.1). Catalysed by succinate dehydrogenase flavoprotein subunit: NH8B_1008; succinate dehydrogenase iron-sulfur subunit: NH8B_1009; succinate dehydrogenase cytochrome b subunit: NH8B_1006; succinate dehydrogenase membrane anchor subunit: NH8B_1007.
7. Fumarate <=> (S)-Malate. (S)-Malate <=> Fumarate + H2O (R01082, EC 4.2.1.2). Catalysed by fumarate hydratase, class I: fumA (NH8B_0895); fumarate hydratase, class II: fumC (NH8B_0894).
8. (S)-Malate <=> Oxaloacetate. (S)-Malate + NAD+ <=> Oxaloacetate + NADH + H+ (R00342, EC 1.1.1.37). Catalysed by malate dehydrogenase: NH8B_1004.

[Pentose phosphate pathway, non-oxidative phase, fructose-6P => ribose-5P (module M00007, complete in this genome)]
1. D-Fructose 6-phosphate + D-Glyceraldehyde 3-phosphate <=> D-Erythrose 4-phosphate + D-Xylulose 5-phosphate (R01067, EC 2.2.1.1). Catalysed by transketolase: NH8B_2710, NH8B_2711, NH8B_3984.
2. D-Erythrose 4-phosphate + D-Fructose 6-phosphate <=> Sedoheptulose 7-phosphate + D-Glyceraldehyde 3-phosphate. Sedoheptulose 7-phosphate + D-Glyceraldehyde 3-phosphate <=> D-Erythrose 4-phosphate + D-Fructose 6-phosphate (R08575, EC 2.2.1.2). Catalysed by transaldolase: NH8B_3861.
3. Sedoheptulose 7-phosphate + D-Glyceraldehyde 3-phosphate <=> D-Ribose 5-phosphate + D-Xylulose 5-phosphate (R01641, EC 2.2.1.1). Catalysed by transketolase: NH8B_2710, NH8B_2711, NH8B_3984.
4. D-Xylulose 5-phosphate <=> D-Ribulose 5-phosphate. D-Ribulose 5-phosphate <=> D-Xylulose 5-phosphate (R01529, EC 5.1.3.1). Catalysed by ribulose-phosphate 3-epimerase: NH8B_2579.
5. D-Ribulose 5-phosphate <=> D-Ribose 5-phosphate. D-Ribose 5-phosphate <=> D-Ribulose 5-phosphate (R01056, EC 5.3.1.6). Catalysed by ribose 5-phosphate isomerase A: NH8B_1084.

[Denitrification, nitrate => nitrogen (module M00529, complete in this genome)]
1. Nitrate <=> Nitrite. Nitrite + Acceptor + H2O <=> Nitrate + Reduced acceptor (R00798, EC 1.7.99.-). Catalysed by nitrate reductase / nitrite oxidoreductase, alpha subunit: narG (NH8B_1435), narG (NH8B_2691); nitrate reductase / nitrite oxidoreductase, beta subunit: narH (NH8B_1436), narH (NH8B_2690); assimilatory nitrate reductase catalytic subunit: NH8B_1475; nitrate reductase gamma subunit: narI (NH8B_1438), narI (NH8B_2688).
2. Nitrite <=> Nitric oxide. Nitric oxide + H2O + Ferricytochrome c <=> Nitrite + Ferrocytochrome c + H+ (R00783, EC 1.7.2.1). Catalysed by nitrite reductase (NO-forming) / hydroxylamine reductase: nirS (NH8B_1422). Alternatively: Nitric oxide + H2O + Oxidized azurin <=> Nitrite + Reduced azurin + H+ (R00785, EC 1.7.2.1). Catalysed by nitrite reductase (NO-forming) / hydroxylamine reductase: nirS.
3. Nitric oxide <=> Nitrous oxide. 2 Nitric oxide + 2 Ferrocytochrome c + 2 H+ <=> Nitrous oxide + 2 Ferricytochrome c + H2O (R00294, EC 1.7.2.5). Catalysed by nitric oxide reductase subunit C: norC (NH8B_1415); nitric oxide reductase subunit B: norB (NH8B_1416).
4. Nitrous oxide <=> Nitrogen. Nitrogen + 2 Ferricytochrome c + H2O <=> Nitrous oxide + 2 Ferrocytochrome c + 2 H+ (R02804, EC 1.7.2.4). Catalysed by nitrous-oxide reductase: nosZ (NH8B_3640).

[Entner-Doudoroff pathway, glucose-6P => glyceraldehyde-3P + pyruvate (module M00008, complete in this genome)]
1. beta-D-Glucose 6-phosphate <=> D-Glucono-1,5-lactone 6-phosphate. beta-D-Glucose 6-phosphate + NADP+ <=> D-Glucono-1,5-lactone 6-phosphate + NADPH + H+ (R02736, EC 1.1.1.363, 1.1.1.49). Catalysed by glucose-6-phosphate 1-dehydrogenase: zwf (NH8B_0115).
2. D-Glucono-1,5-lactone 6-phosphate <=> 6-Phospho-D-gluconate. D-Glucono-1,5-lactone 6-phosphate + H2O <=> 6-Phospho-D-gluconate (R02035, EC 3.1.1.31). Catalysed by 6-phosphogluconolactonase: NH8B_0116.
3. 6-Phospho-D-gluconate <=> 2-Dehydro-3-deoxy-6-phospho-D-gluconate. 6-Phospho-D-gluconate <=> 2-Dehydro-3-deoxy-6-phospho-D-gluconate + H2O (R02036, EC 4.2.1.12). Catalysed by phosphogluconate dehydratase: NH8B_0114.
4. 2-Dehydro-3-deoxy-6-phospho-D-gluconate <=> D-Glyceraldehyde 3-phosphate + Pyruvate (R05605, EC 4.1.2.14). Catalysed by 2-dehydro-3-deoxyphosphogluconate aldolase / (4S)-4-hydroxy-2-oxoglutarate aldolase: NH8B_0113.

[Assimilatory sulfate reduction, sulfate => H2S (module M00176, complete in this genome)]
1. Sulfate <=> Adenylyl sulfate. ATP + Sulfate <=> Diphosphate + Adenylyl sulfate (R00529, EC 2.7.7.4). Catalysed by sulfate adenylyltransferase subunit 1: NH8B_2823; sulfate adenylyltransferase subunit 2: NH8B_2824.
2. Adenylyl sulfate <=> 3'-Phosphoadenylyl sulfate. ATP + Adenylyl sulfate <=> ADP + 3'-Phosphoadenylyl sulfate (R00509, EC 2.7.1.25). Catalysed by adenylylsulfate kinase: NH8B_0878.
3. 3'-Phosphoadenylyl sulfate <=> Sulfite. Thioredoxin + 3'-Phosphoadenylyl sulfate <=> Thioredoxin disulfide + Sulfite + Adenosine 3',5'-bisphosphate (R02021, EC 1.8.4.8). Catalysed by phosphoadenosine phosphosulfate reductase: NH8B_0816.
4. Sulfite <=> Hydrogen sulfide. Hydrogen sulfide + 3 NADP+ + 3 H2O <=> Sulfite + 3 NADPH + 3 H+ (R00858, EC 1.8.1.2). Catalysed by sulfite reductase (NADPH) flavoprotein alpha-component: NH8B_2795; sulfite reductase (NADPH) hemoprotein beta-component: NH8B_0817.

[Catechol ortho-cleavage, catechol => 3-oxoadipate (module M00568, complete in this genome)]
1. Catechol <=> cis,cis-Muconate. Catechol + Oxygen <=> cis,cis-Muconate (R00817, EC 1.13.11.1). Catalysed by catechol 1,2-dioxygenase: NH8B_0404, NH8B_1749.
2. cis,cis-Muconate <=> (S)-5-Oxo-2,5-dihydrofuran-2-acetate (R06989, EC 5.5.1.1). Catalysed by muconate cycloisomerase: NH8B_0402, NH8B_1747.
3. (S)-5-Oxo-2,5-dihydrofuran-2-acetate <=> 2-Oxo-2,3-dihydrofuran-5-acetate (R06990, EC 5.3.3.4). Catalysed by muconolactone D-isomerase: NH8B_0403, NH8B_1748.
4. 2-Oxo-2,3-dihydrofuran-5-acetate <=> 3-Oxoadipate. 2-Oxo-2,3-dihydrofuran-5-acetate + H2O <=> 3-Oxoadipate (R02991, EC 3.1.1.24). Catalysed by 3-oxoadipate enol-lactonase: NH8B_1541, NH8B_2496.

[Assimilatory nitrate reduction, nitrate => ammonia (module M00531, complete in this genome)]
1. Nitrate <=> Nitrite. Reaction R00798 (narG, narH, NH8B_1475, narI), as in step 1 of module M00529.
2. Nitrite <=> Ammonia. Ammonia + 3 NAD+ + 2 H2O <=> Nitrite + 3 NADH + 3 H+ (R00787, EC 1.7.1.4). Catalysed by nitrite reductase [NAD(P)H] small subunit: nirD (NH8B_1474); nitrite reductase [NAD(P)H] large subunit: nirB (NH8B_1473). Alternatively: Ammonia + 3 NADP+ + 2 H2O <=> Nitrite + 3 NADPH + 3 H+ (R00789, EC 1.7.1.4). Catalysed by nitrite reductase [NAD(P)H] small subunit: nirD; nitrite reductase [NAD(P)H] large subunit: nirB.

[Anthranilate degradation, anthranilate => catechol (module M00637, complete in this genome)]
1. Anthranilate <=> Catechol. Anthranilate + Oxygen + NADH + H+ <=> Catechol + Ammonia + CO2 + NAD+ (R00823, EC 1.14.12.1). Catalysed by anthranilate 1,2-dioxygenase (deaminating, decarboxylating) large subunit: antA (NH8B_0400); anthranilate 1,2-dioxygenase (deaminating, decarboxylating) small subunit: antB (NH8B_0399); anthranilate 1,2-dioxygenase reductase component: NH8B_0398. Alternatively: Anthranilate + Oxygen + NADPH + H+ <=> Catechol + Ammonia + CO2 + NADP+ (R00825, EC 1.14.12.1). Catalysed by anthranilate 1,2-dioxygenase (deaminating, decarboxylating) large subunit: antA; anthranilate 1,2-dioxygenase (deaminating, decarboxylating) small subunit: antB; anthranilate 1,2-dioxygenase reductase component: NH8B_0398.

[Phosphate acetyltransferase-acetate kinase pathway, acetyl-CoA => acetate (module M00579, complete in this genome)]
1. Acetyl-CoA <=> Acetyl phosphate. Acetyl-CoA + Orthophosphate <=> CoA + Acetyl phosphate (R00230, EC 2.3.1.8). Catalysed by phosphate acetyltransferase: NH8B_0722, NH8B_1634; phosphate acetyltransferase: NH8B_1597.
2. Acetyl phosphate <=> Acetate. ATP + Acetate <=> ADP + Acetyl phosphate (R00315, EC 2.7.2.1). Catalysed by acetate kinase: NH8B_0721, NH8B_1598.

[Reductive pentose phosphate cycle (Calvin cycle) (module M00165, partly present)]
1. CO2 + D-Ribulose 1,5-bisphosphate <=> 3-Phospho-D-glycerate. Reaction R00024. No gene is listed for this step.
2. 3-Phospho-D-glycerate <=> 3-Phospho-D-glyceroyl phosphate. ATP + 3-Phospho-D-glycerate <=> ADP + 3-Phospho-D-glyceroyl phosphate (R01512, EC 2.7.2.3). Catalysed by phosphoglycerate kinase: NH8B_3986.
3. 3-Phospho-D-glyceroyl phosphate <=> D-Glyceraldehyde 3-phosphate. D-Glyceraldehyde 3-phosphate + Orthophosphate + NAD+ <=> 3-Phospho-D-glyceroyl phosphate + NADH + H+ (R01061, EC 1.2.1.12). Catalysed by glyceraldehyde 3-phosphate dehydrogenase (phosphorylating): gapA (NH8B_3985).
4. D-Glyceraldehyde 3-phosphate <=> Glycerone phosphate (R01015, EC 5.3.1.1). Catalysed by triosephosphate isomerase (TIM): NH8B_0612.
5. D-Glyceraldehyde 3-phosphate + Glycerone phosphate <=> D-Fructose 1,6-bisphosphate. D-Fructose 1,6-bisphosphate <=> Glycerone phosphate + D-Glyceraldehyde 3-phosphate (R01068, EC 4.1.2.13). Catalysed by fructose-bisphosphate aldolase, class II: fbaA (NH8B_3988).
6. D-Fructose 1,6-bisphosphate <=> D-Fructose 6-phosphate. D-Fructose 1,6-bisphosphate + H2O <=> D-Fructose 6-phosphate + Orthophosphate (R00762, EC 3.1.3.11). Catalysed by fructose-1,6-bisphosphatase I: NH8B_2646.
7. D-Fructose 6-phosphate + D-Glyceraldehyde 3-phosphate <=> D-Erythrose 4-phosphate + D-Xylulose 5-phosphate. Reaction R01067 (NH8B_2710, NH8B_2711, NH8B_3984), as in step 1 of module M00007.
8. D-Erythrose 4-phosphate + Glycerone phosphate <=> Sedoheptulose 1,7-bisphosphate. Sedoheptulose 1,7-bisphosphate <=> Glycerone phosphate + D-Erythrose 4-phosphate (R01829, EC 4.1.2.13). Catalysed by fructose-bisphosphate aldolase, class II: fbaA.
9. From the product of step 7: D-Erythrose 4-phosphate + D-Fructose 6-phosphate <=> Sedoheptulose 7-phosphate + D-Glyceraldehyde 3-phosphate. Reaction R08575 (NH8B_3861), as in step 2 of module M00007.
10. From the product of step 8: Sedoheptulose 1,7-bisphosphate <=> Sedoheptulose 7-phosphate. Reaction R01845. No gene is listed for this step.
11. Sedoheptulose 7-phosphate + D-Glyceraldehyde 3-phosphate <=> D-Ribose 5-phosphate + D-Xylulose 5-phosphate. Reaction R01641 (NH8B_2710, NH8B_2711, NH8B_3984), as in step 3 of module M00007.
12. D-Ribose 5-phosphate <=> D-Ribulose 5-phosphate. Reaction R01056 (NH8B_1084), as in step 5 of module M00007.
13. From the product of step 11: D-Xylulose 5-phosphate <=> D-Ribulose 5-phosphate. Reaction R01529 (NH8B_2579), as in step 4 of module M00007.
14. D-Ribulose 5-phosphate <=> D-Ribulose 1,5-bisphosphate. Reaction R01523. No gene is listed for this step.

[Pentose phosphate pathway (Pentose phosphate cycle) (module M00004, partly present)]
1. beta-D-Glucose 6-phosphate <=> D-Glucono-1,5-lactone 6-phosphate. Reaction R02736 (zwf), as in step 1 of module M00008. Alternatively: beta-D-Glucose 6-phosphate + NAD+ <=> D-Glucono-1,5-lactone 6-phosphate + NADH + H+ (R10907, EC 1.1.1.363). Catalysed by glucose-6-phosphate 1-dehydrogenase: zwf.
2. D-Glucono-1,5-lactone 6-phosphate <=> 6-Phospho-D-gluconate. Reaction R02035 (NH8B_0116), as in step 2 of module M00008.
3. 6-Phospho-D-gluconate <=> D-Ribulose 5-phosphate. Reaction R01528 or R10221. No gene is listed for this step.
4. D-Ribulose 5-phosphate <=> D-Xylulose 5-phosphate. Reaction R01529 (NH8B_2579), as in step 4 of module M00007.
5. From the product of step 3: D-Ribulose 5-phosphate <=> D-Ribose 5-phosphate. Reaction R01056 (NH8B_1084), as in step 5 of module M00007.
6. D-Ribose 5-phosphate + D-Xylulose 5-phosphate <=> Sedoheptulose 7-phosphate + D-Glyceraldehyde 3-phosphate. Reaction R01641 (NH8B_2710, NH8B_2711, NH8B_3984), as in step 3 of module M00007.
7. Sedoheptulose 7-phosphate + D-Glyceraldehyde 3-phosphate <=> D-Erythrose 4-phosphate + D-Fructose 6-phosphate. Reaction R08575 (NH8B_3861), as in step 2 of module M00007.
8. D-Erythrose 4-phosphate + D-Xylulose 5-phosphate <=> D-Fructose 6-phosphate + D-Glyceraldehyde 3-phosphate. Reaction R01067 (NH8B_2710, NH8B_2711, NH8B_3984), as in step 1 of module M00007.
9. D-Fructose 6-phosphate <=> alpha-D-Glucose 6-phosphate. alpha-D-Glucose 6-phosphate <=> D-Fructose 6-phosphate (R13199, EC 5.3.1.9). Catalysed by glucose-6-phosphate isomerase: pgi (NH8B_0119), pgi (NH8B_1229), pgi (NH8B_2333).
10. alpha-D-Glucose 6-phosphate <=> beta-D-Glucose 6-phosphate (R02739, EC 5.1.3.15, 5.3.1.9). Catalysed by glucose-6-phosphate 1-epimerase: NH8B_4077; glucose-6-phosphate isomerase: pgi.

[Reductive citrate cycle (Arnon-Buchanan cycle) (module M00173, partly present)]
1. Acetyl-CoA <=> Pyruvate. Reaction R01196 or R10866. No gene is listed for this step.
2. Pyruvate <=> Phosphoenolpyruvate. ATP + Pyruvate + H2O <=> AMP + Phosphoenolpyruvate + Orthophosphate (R00199, EC 2.7.9.2). Catalysed by pyruvate, water dikinase: NH8B_0750.
3. Phosphoenolpyruvate <=> Oxaloacetate. Orthophosphate + Oxaloacetate <=> H2O + Phosphoenolpyruvate + CO2 (R00345, EC 4.1.1.31). Catalysed by phosphoenolpyruvate carboxylase: NH8B_0094.
* Alternative to steps 2-3: Pyruvate <=> Oxaloacetate. ATP + Pyruvate + HCO3- <=> ADP + Orthophosphate + Oxaloacetate (R00344, EC 6.4.1.1). Catalysed by pyruvate carboxylase: NH8B_2214.
4. Oxaloacetate <=> (S)-Malate. Reaction R00342 (NH8B_1004), as in step 8 of module M00982.
5. (S)-Malate <=> Fumarate. Reaction R01082 (fumA, fumC), as in step 7 of module M00982.
6. Fumarate <=> Succinate. Reaction R02164 (NH8B_1008, NH8B_1009, NH8B_1006, NH8B_1007), as in step 6 of module M00982.
7. Succinate <=> Succinyl-CoA. ATP + Succinate + CoA <=> ADP + Orthophosphate + Succinyl-CoA (R00405, EC 6.2.1.5). Catalysed by succinyl-CoA synthetase alpha subunit: NH8B_1016; succinyl-CoA synthetase beta subunit: NH8B_1015.
8. Succinyl-CoA <=> 2-Oxoglutarate. Reaction R01197. No gene is listed for this step.
9. 2-Oxoglutarate <=> Isocitrate. Isocitrate + NADP+ <=> 2-Oxoglutarate + CO2 + NADPH + H+ (R00267, EC 1.1.1.42). Catalysed by isocitrate dehydrogenase: NH8B_0679, NH8B_0680.
10. Isocitrate <=> cis-Aconitate. Isocitrate <=> cis-Aconitate + H2O (R01900, EC 4.2.1.3). Catalysed by aconitate hydratase: acnA; aconitate hydratase 2 / 2-methylisocitrate dehydratase: acnB.
11. cis-Aconitate <=> Citrate. Citrate <=> cis-Aconitate + H2O (R01325, EC 4.2.1.3). Catalysed by aconitate hydratase: acnA; aconitate hydratase 2 / 2-methylisocitrate dehydratase: acnB.
12. Citrate <=> (3S)-Citryl-CoA. Reaction R01322. No gene is listed for this step.
13. (3S)-Citryl-CoA <=> Oxaloacetate + Acetyl-CoA. Reaction R00354. No gene is listed for this step.

[Formaldehyde assimilation, serine pathway (module M00346, partly present)]
1. Glycine <=> L-Serine. 5,10-Methylenetetrahydrofolate + Glycine + H2O <=> Tetrahydrofolate + L-Serine (R00945, EC 2.1.2.1). Catalysed by glycine hydroxymethyltransferase: glyA (NH8B_1098), glyA (NH8B_1342), glyA (NH8B_1412), glyA (NH8B_2218), glyA (NH8B_2479).
2. L-Serine <=> Hydroxypyruvate. Reaction R00588. No gene is listed for this step.
3. Hydroxypyruvate <=> D-Glycerate. D-Glycerate + NAD+ <=> Hydroxypyruvate + NADH + H+ (R01388, EC 1.1.1.29, 1.1.1.81). Catalysed by glycerate dehydrogenase: NH8B_3486; glyoxylate/hydroxypyruvate/2-ketogluconate reductase: NH8B_4089; glyoxylate/hydroxypyruvate reductase: NH8B_2960.
4. D-Glycerate <=> 2-Phospho-D-glycerate. D-Glycerate + ATP <=> 2-Phospho-D-glycerate + ADP (R08572, EC 2.7.1.165). Catalysed by glycerate 2-kinase: glxK (NH8B_3177); glycerate 2-kinase: NH8B_0252.
5. 2-Phospho-D-glycerate <=> Phosphoenolpyruvate. 2-Phospho-D-glycerate <=> Phosphoenolpyruvate + H2O (R00658, EC 4.2.1.11). Catalysed by enolase 1/2/3: NH8B_0931.
6. Phosphoenolpyruvate <=> Oxaloacetate. Reaction R00345 (NH8B_0094), as in step 3 of module M00173.
7. Oxaloacetate <=> (S)-Malate. Reaction R00342 (NH8B_1004), as in step 8 of module M00982.
8. (S)-Malate <=> L-Malyl-CoA. Reaction R01256. No gene is listed for this step.
9. L-Malyl-CoA <=> Glyoxylate. Reaction R00473. No gene is listed for this step.
10. Glyoxylate <=> Glycine. Reaction R00588. No gene is listed for this step.

[Dimethylsulfoniopropionate (DMSP) degradation, demethylation pathway, DMSP => methanethiol (module M00990, partly present)]
1. S,S-Dimethyl-beta-propiothetin <=> 3-(Methylthio)propanoate. Reaction R10333. No gene is listed for this step.
2. 3-(Methylthio)propanoate <=> 3-(Methylthio)propanoyl-CoA. ATP + 3-(Methylthio)propanoate + CoA <=> AMP + Diphosphate + 3-(Methylthio)propanoyl-CoA (R10820, EC 6.2.1.44). Catalysed by 3-(methylthio)propionyl---CoA ligase: NH8B_2164.
3. 3-(Methylthio)propanoyl-CoA <=> 3-(Methylthio)acryloyl-CoA. 3-(Methylthio)propanoyl-CoA + Acceptor <=> 3-(Methylthio)acryloyl-CoA + Reduced acceptor (R11130, EC 1.3.99.41). Catalysed by 3-(methylsulfanyl)propanoyl-CoA dehydrogenase: NH8B_2010, NH8B_2167, NH8B_2935, NH8B_3500.
4. 3-(Methylthio)acryloyl-CoA <=> Methanethiol + Acetaldehyde. Reaction R10936. No gene is listed for this step.

[Further reactions]
* Acetyl-CoA <=> Malonyl-CoA. ATP + Acetyl-CoA + HCO3- <=> ADP + Orthophosphate + Malonyl-CoA (R00742, EC 6.4.1.2). Catalysed by acetyl-CoA carboxylase, biotin carboxylase subunit: NH8B_3391, NH8B_3894; acetyl-CoA carboxylase carboxyl transferase subunit alpha: accA (NH8B_2608); acetyl-CoA carboxylase carboxyl transferase subunit beta: accD (NH8B_1503); acetyl-CoA carboxylase biotin carboxyl carrier protein: NH8B_3390, NH8B_3893.
* (S)-3-Hydroxybutanoyl-CoA <=> Acetoacetyl-CoA. (S)-3-Hydroxybutanoyl-CoA + NAD+ <=> Acetoacetyl-CoA + NADH + H+ (R01975, EC 1.1.1.35). Catalysed by 3-hydroxyacyl-CoA dehydrogenase: NH8B_2011, NH8B_2631.
* Acetoacetyl-CoA <=> Acetyl-CoA. 2 Acetyl-CoA <=> CoA + Acetoacetyl-CoA (R00238, EC 2.3.1.16, 2.3.1.9). Catalysed by acetyl-CoA C-acetyltransferase: NH8B_1485, NH8B_2008, NH8B_2779; acetyl-CoA acyltransferase: NH8B_2630.
* 2-Hydroxymuconate <=> gamma-Oxalocrotonate (R03966, EC 5.3.2.6). Catalysed by 4-oxalocrotonate tautomerase: NH8B_0194.
* 2-Hydroxy-2,4-pentadienoate <=> 4-Hydroxy-2-oxopentanoate. 2-Hydroxy-2,4-pentadienoate + H2O <=> 4-Hydroxy-2-oxopentanoate (R02601, EC 4.2.1.80). Catalysed by 2-keto-4-pentenoate hydratase: NH8B_0739.
* 2-Hydroxy-5-methyl-cis,cis-muconate <=> 2-Oxo-5-methyl-cis-muconate (R05389, EC 5.3.2.6). Catalysed by 4-oxalocrotonate tautomerase: NH8B_0194.
* Acetoacetyl-CoA <=> (R)-3-Hydroxybutanoyl-CoA. (R)-3-Hydroxybutanoyl-CoA + NADP+ <=> Acetoacetyl-CoA + NADPH + H+ (R01977, EC 1.1.1.36). Catalysed by acetoacetyl-CoA reductase: NH8B_2338.
* (R)-3-Hydroxybutanoyl-CoA <=> Crotonoyl-CoA. (R)-3-Hydroxybutanoyl-CoA <=> Crotonoyl-CoA + H2O (R03027, EC 4.2.1.55). Catalysed by 3-hydroxybutyryl-CoA dehydratase: NH8B_3503.
* Oxaloacetate + Acetyl-CoA <=> Citrate. Citrate + CoA <=> Acetyl-CoA + H2O + Oxaloacetate (R00351, EC 2.3.3.1, 2.3.3.5). Catalysed by citrate synthase: NH8B_1011; 2-methylcitrate synthase: NH8B_1569.
* Isocitrate <=> Oxalosuccinate. Isocitrate + NADP+ <=> Oxalosuccinate + NADPH + H+ (R01899, EC 1.1.1.42). Catalysed by isocitrate dehydrogenase: NH8B_0679, NH8B_0680.
* Oxalosuccinate <=> 2-Oxoglutarate. Oxalosuccinate <=> 2-Oxoglutarate + CO2 (R00268, EC 1.1.1.42). Catalysed by isocitrate dehydrogenase: NH8B_0679, NH8B_0680.
* 2-Oxoglutarate <=> L-Glutamate. L-Glutamate + NADP+ + H2O <=> 2-Oxoglutarate + Ammonia + NADPH + H+ (R00248, EC 1.4.1.13). Catalysed by glutamate synthase (NADPH) large chain: gltB (NH8B_3565); glutamate synthase (NADPH) small chain: gltD (NH8B_3564).
* 5-Oxopentanoate <=> Glutarate. 5-Oxopentanoate + NAD+ + H2O <=> Glutarate + NADH + H+ (R02401, EC 1.2.1.20). Catalysed by succinate-semialdehyde dehydrogenase / glutarate-semialdehyde dehydrogenase: NH8B_0449, NH8B_2538.
* Glutarate <=> Glutaryl-CoA. Glutarate + Succinyl-CoA <=> Glutaryl-CoA + Succinate (R13035, EC 2.8.3.-). Catalysed by glutaryl-CoA transferase: NH8B_0460.
* Glutaryl-CoA <=> Crotonoyl-CoA. Glutaryl-CoA + Electron-transferring flavoprotein <=> Crotonoyl-CoA + Reduced electron-transferring flavoprotein + CO2 (R02488, EC 1.3.8.6). Catalysed by glutaryl-CoA dehydrogenase: NH8B_0459.
* Delta1-Piperideine-2-carboxylate <=> L-Pipecolate. L-Pipecolate + NADP+ <=> Delta1-Piperideine-2-carboxylate + NADPH + H+ (R02203, EC 1.5.1.1). Catalysed by 1-piperideine-2-carboxylate/1-pyrroline-2-carboxylate reductase [NAD(P)H]: NH8B_0270.
* (R)-2-Hydroxyglutarate <=> 2-Oxoglutarate (R13036, EC 1.1.-.-). Catalysed by (R)-2-hydroxyglutarate dehydrogenase: NH8B_0876.
* trans-Cinnamate <=> cis-3-(3-Carboxyethenyl)-3,5-cyclohexadiene-1,2-diol. trans-Cinnamate + Oxygen + NADH + H+ <=> cis-3-(3-Carboxyethenyl)-3,5-cyclohexadiene-1,2-diol + NAD+ (R06783, EC 1.14.12.19). Catalysed by 3-phenylpropionate/trans-cinnamate dioxygenase ferredoxin component: NH8B_2175.
* (3S)-3-Hydroxyadipyl-CoA <=> 3-Oxoadipyl-CoA. (3S)-3-Hydroxyadipyl-CoA + NAD+ <=> 3-Oxoadipyl-CoA + NADH + H+ (R06941, EC 1.1.1.157). Catalysed by 3-hydroxybutyryl-CoA dehydrogenase: NH8B_2169, NH8B_2826.
* 3-Oxoadipyl-CoA <=> Succinyl-CoA. Succinyl-CoA + Acetyl-CoA <=> CoA + 3-Oxoadipyl-CoA (R00829, EC 2.3.1.16, 2.3.1.174). Catalysed by acetyl-CoA acyltransferase: NH8B_2630; 3-oxoadipyl-CoA thiolase: NH8B_2498.
* Acetate <=> Acetyl-CoA. ATP + Acetate + CoA <=> AMP + Diphosphate + Acetyl-CoA (R00235, EC 6.2.1.1). Catalysed by acetyl-CoA synthetase: NH8B_1762, acs (NH8B_2199), acs (NH8B_2257), acs (NH8B_2997).
* 10-Formyltetrahydrofolate <=> 5,10-Methenyltetrahydrofolate. 5,10-Methenyltetrahydrofolate + H2O <=> 10-Formyltetrahydrofolate + H+ (R01655, EC 3.5.4.9). Catalysed by methylenetetrahydrofolate dehydrogenase (NADP+) / methenyltetrahydrofolate cyclohydrolase: NH8B_1151, NH8B_2698.
* 5,10-Methenyltetrahydrofolate <=> 5,10-Methylenetetrahydrofolate. 5,10-Methylenetetrahydrofolate + NADP+ <=> 5,10-Methenyltetrahydrofolate + NADPH (R01220, EC 1.5.1.5). Catalysed by methylenetetrahydrofolate dehydrogenase (NADP+) / methenyltetrahydrofolate cyclohydrolase: NH8B_1151, NH8B_2698.
* 5,10-Methylenetetrahydrofolate <=> 5-Methyltetrahydrofolate. 5-Methyltetrahydrofolate + NAD+ <=> 5,10-Methylenetetrahydrofolate + NADH + H+ (R07168, EC 1.5.1.54). Catalysed by methylenetetrahydrofolate reductase (NADH): NH8B_0634, NH8B_2215.
* Naphthalene <=> cis-1,2-Dihydronaphthalene-1,2-diol. Naphthalene + Oxygen + NADH + H+ <=> cis-1,2-Dihydronaphthalene-1,2-diol + NAD+ (R02968, EC 1.14.12.12). Catalysed by naphthalene 1,2-dioxygenase ferredoxin component: NH8B_2003.
* (2R)-3-Sulfolactate <=> 3-Sulfopyruvate. (2R)-3-Sulfolactate + NAD+ <=> 3-Sulfopyruvate + NADH + H+ (R07136, EC 1.1.1.37). Catalysed by malate dehydrogenase: NH8B_1004.
* L-Aspartate <=> 4-Phospho-L-aspartate. ATP + L-Aspartate <=> ADP + 4-Phospho-L-aspartate (R00480, EC 2.7.2.4). Catalysed by aspartate kinase: NH8B_3369.
* 4-Phospho-L-aspartate <=> L-Aspartate 4-semialdehyde. L-Aspartate 4-semialdehyde + Orthophosphate + NADP+ <=> 4-Phospho-L-aspartate + NADPH + H+ (R02291, EC 1.2.1.11). Catalysed by aspartate-semialdehyde dehydrogenase: NH8B_1494, NH8B_1495.
* 5-Carboxymethyl-2-hydroxymuconate <=> 5-Carboxy-2-oxohept-3-enedioate (R04379, EC 5.3.3.10). Catalysed by 5-carboxymethyl-2-hydroxymuconate isomerase: NH8B_0311.
* 2-Dehydro-3-deoxy-D-gluconate <=> 2-Dehydro-3-deoxy-6-phospho-D-gluconate. ATP + 2-Dehydro-3-deoxy-D-gluconate <=> ADP + 2-Dehydro-3-deoxy-6-phospho-D-gluconate (R01541, EC 2.7.1.45). Catalysed by 2-dehydro-3-deoxygluconokinase: NH8B_4087.
* 3-Oxopropanoate <=> Acetyl-CoA. 3-Oxopropanoate + CoA + NAD+ <=> Acetyl-CoA + CO2 + NADH + H+ (R00705, EC 1.2.1.18, 1.2.1.27). Catalysed by malonate-semialdehyde dehydrogenase (acetylating) / methylmalonate-semialdehyde dehydrogenase: NH8B_0700, NH8B_1763, NH8B_2827.
* 3-Oxopropanoate <=> Acetyl-CoA. 3-Oxopropanoate + CoA + NADP+ <=> Acetyl-CoA + CO2 + NADPH + H+ (R00706, EC 1.2.1.18). Catalysed by malonate-semialdehyde dehydrogenase (acetylating) / methylmalonate-semialdehyde dehydrogenase: NH8B_0700, NH8B_1763, NH8B_2827.
* D-Fructose 6-phosphate <=> D-Fructose 1,6-bisphosphate. ATP + D-Fructose 6-phosphate <=> ADP + D-Fructose 1,6-bisphosphate (R00756, EC 2.7.1.11). Catalysed by ATP-dependent phosphofructokinase / diphosphate-dependent phosphofructokinase: NH8B_1219.
* (S)-Malate <=> Pyruvate + CO2. (S)-Malate + NADP+ <=> Pyruvate + CO2 + NADPH + H+ (R00216, EC 1.1.1.40). Catalysed by malate dehydrogenase (oxaloacetate-decarboxylating)(NADP+): NH8B_0020, NH8B_3049.
* Nitrate <=> Nitrite. Nitrate + Hydroquinone <=> Nitrite + Quinone + H2O (R09497, EC 1.7.5.1). Catalysed by nitrate reductase / nitrite oxidoreductase, alpha subunit: narG; nitrate reductase / nitrite oxidoreductase, beta subunit: narH; nitrate reductase gamma subunit: narI.
* Thiosulfate <=> Sulfate. Thiosulfate + 5 H2O + 8 Ferricytochrome c <=> 2 Sulfate + 8 Ferrocytochrome c + 10 H+ (R10151). Catalysed by sulfur-oxidizing protein SoxY: NH8B_3457.
* Salicylate <=> 2,5-Dihydroxybenzoate. Salicylate + NADH + Oxygen + H+ <=> 2,5-Dihydroxybenzoate + NAD+ + H2O (R07709, EC 1.14.13.172). Catalysed by naphthalene 1,2-dioxygenase ferredoxin component: NH8B_2003.
* Salicylate <=> 2,5-Dihydroxybenzoate. Salicylate + NADPH + Oxygen + H+ <=> 2,5-Dihydroxybenzoate + NADP+ + H2O (R07710, EC 1.14.13.172). Catalysed by naphthalene 1,2-dioxygenase ferredoxin component: NH8B_2003.
* Acetaldehyde <=> Acetate. Acetaldehyde + NADP+ + H2O <=> Acetate + NADPH + H+ (R00711, EC 1.2.1.-). Catalysed by aldehyde dehydrogenase: NH8B_3453.
* Glycolate <=> Glyoxylate. Glycolate + NADP+ <=> Glyoxylate + NADPH + H+ (R00465, EC 1.1.1.79). Catalysed by glyoxylate/hydroxypyruvate/2-ketogluconate reductase: NH8B_4089; glyoxylate/hydroxypyruvate reductase: NH8B_2960.
* Glycolate <=> Glyoxylate. Glycolate + NAD+ <=> Glyoxylate + NADH + H+ (R00717, EC 1.1.1.29). Catalysed by glycerate dehydrogenase: NH8B_3486.
* Succinate <=> Succinyl-CoA. Succinyl-CoA + Acetate <=> Acetyl-CoA + Succinate (R10343, EC 2.8.3.18). Catalysed by succinyl-CoA:acetate CoA-transferase: ach (NH8B_3318).
* Fumarate + Acetoacetate <=> 4-Fumarylacetoacetate. Acetoacetate + Fumarate <=> 4-Fumarylacetoacetate + H2O (R01364, EC 3.7.1.2). Catalysed by fumarylacetoacetate (FAA) hydrolase: NH8B_0640.
* (S)-Malate <=> Glyoxylate. (S)-Malate + CoA <=> Acetyl-CoA + H2O + Glyoxylate (R00472, EC 2.3.3.9). Catalysed by malate synthase: NH8B_0834.
* Pyruvate <=> Phosphoenolpyruvate. ATP + Pyruvate <=> ADP + Phosphoenolpyruvate (R00200, EC 2.7.1.40). Catalysed by pyruvate kinase: NH8B_0250, NH8B_1225.
* Pyruvate <=> Acetyl-CoA. Pyruvate + CoA + NAD+ <=> Acetyl-CoA + CO2 + NADH + H+ (R00209, EC 1.2.1.104). Catalysed by pyruvate dehydrogenase E1 component subunit alpha: NH8B_2258; pyruvate dehydrogenase E1 component subunit beta: NH8B_2259; pyruvate dehydrogenase E1 component: NH8B_3880; dihydrolipoyl dehydrogenase: NH8B_1014, NH8B_2292, NH8B_3878; pyruvate dehydrogenase E2 component (dihydrolipoyllysine-residue acetyltransferase): aceF (NH8B_2261), NH8B_3879.
* Succinate semialdehyde <=> Succinate. Succinate semialdehyde + NAD+ + H2O <=> Succinate + NADH + H+ (R00713, EC 1.2.1.16, 1.2.1.24). Catalysed by succinate-semialdehyde dehydrogenase / glutarate-semialdehyde dehydrogenase: NH8B_0449, NH8B_2538; succinate-semialdehyde dehydrogenase: NH8B_3619.
* Succinate semialdehyde <=> Succinate. Succinate semialdehyde + NADP+ + H2O <=> Succinate + NADPH + H+ (R00714, EC 1.2.1.16, 1.2.1.79). Catalysed by succinate-semialdehyde dehydrogenase / glutarate-semialdehyde dehydrogenase: NH8B_0449, NH8B_2538; succinate-semialdehyde dehydrogenase: NH8B_3619.
* (S)-3-Hydroxybutanoyl-CoA <=> Acetoacetyl-CoA. (S)-3-Hydroxybutanoyl-CoA + NADP+ <=> Acetoacetyl-CoA + NADPH + H+ (R01976, EC 1.1.1.157). Catalysed by 3-hydroxybutyryl-CoA dehydrogenase: NH8B_2169, NH8B_2826.
* 4-Methylcatechol <=> 3-Methyl-cis,cis-hexadienedioate. 4-Methylcatechol + Oxygen <=> 3-Methyl-cis,cis-hexadienedioate (R05299, EC 1.13.11.1). Catalysed by catechol 1,2-dioxygenase: NH8B_0404, NH8B_1749.
* 3-Methyl-cis,cis-hexadienedioate <=> 3-Methylmuconolactone (R09229, EC 5.5.1.1). Catalysed by muconate cycloisomerase: NH8B_0402, NH8B_1747.
* L-Glutamate <=> L-Glutamine. 2 L-Glutamate + NADP+ <=> L-Glutamine + 2-Oxoglutarate + NADPH + H+ (R00114, EC 1.4.1.13). Catalysed by glutamate synthase (NADPH) large chain: gltB; glutamate synthase (NADPH) small chain: gltD.
* L-Glutamate <=> 2-Oxoglutarate. L-Glutamate + NAD+ + H2O <=> 2-Oxoglutarate + Ammonia + NADH + H+ (R00243, EC 1.4.1.2). Catalysed by glutamate dehydrogenase: NH8B_3110.
* 2-Oxoglutarate <=> Succinyl-CoA. 2-Oxoglutarate + CoA + NAD+ <=> Succinyl-CoA + CO2 + NADH + H+ (R08549, EC 1.2.1.105). Catalysed by 2-oxoglutarate dehydrogenase E1 component: NH8B_1012; dihydrolipoyl dehydrogenase: NH8B_1014, NH8B_2292, NH8B_3878; 2-oxoglutarate dehydrogenase E2 component (dihydrolipoamide succinyltransferase): NH8B_1013.
* 4-Aminobutanoate <=> Succinate semialdehyde. 4-Aminobutanoate + 2-Oxoglutarate <=> Succinate semialdehyde + L-Glutamate (R01648, EC 2.6.1.19). Catalysed by 4-aminobutyrate aminotransferase: NH8B_0450.
* L-Glutamate <=> L-Glutamyl-tRNA(Glu). tRNA(Glu) + L-Glutamate + ATP <=> L-Glutamyl-tRNA(Glu) + Diphosphate + AMP (R05578, EC 6.1.1.17). Catalysed by glutamyl-tRNA synthetase: NH8B_1161.
